Reactions with no subsystem in Lactiplantibacillus plantarum (part 2 of 2)
Subsystem of Lactobacillus plantarum strain ATCC 8014 (Tjmoutinho/Lactobacillus), a genome-scale metabolic model of Lactiplantibacillus plantarum. It holds 286 reactions and 247 genes.

143. 14-methyl-3-oxo-hexa-decanoyl-ACP:NADP+ oxidoreductase, EC 1.1.1.0
   NADPH + H+ + 14-methyl-3-oxo-hexa-decanoyl-ACP → NADP + 14-methyl-3-hydroxy-hexa-decanoyl-ACP  (cytosol)

144. 14-methyl-3-hydroxy-hexa-decanoyl-ACP hydro-lyase, EC 4.2.1.0
   14-methyl-3-hydroxy-hexa-decanoyl-ACP → H2O + 14-methyl-trans-hexa-dec-2-enoyl-ACP  (cytosol)

145. 14-methyl-trans-hexa-dec-2-enoyl-ACP:NAD+ oxidoreductase (A-specific), EC 1.3.1.0
   NADH + H+ + 14-methyl-trans-hexa-dec-2-enoyl-ACP → NAD + 14-methyl-hexa-decanoyl-ACP  (cytosol)
   Genes: 1590_._602_._peg_._885

146. DNA replication
   → DNA replication  (cytosol)
   Genes: (1590_._602_._peg_._167 or 1590_._602_._peg_._2015) and 1590_._602_._peg_._1029 and 1590_._602_._peg_._1030 and 1590_._602_._peg_._1037 and 1590_._602_._peg_._1062 and 1590_._602_._peg_._1072 and 1590_._602_._peg_._1073 and 1590_._602_._peg_._1080 and 1590_._602_._peg_._110 and 1590_._602_._peg_._1653 and 1590_._602_._peg_._169 and 1590_._602_._peg_._170 and 1590_._602_._peg_._173 and 1590_._602_._peg_._174 and 1590_._602_._peg_._1977 and 1590_._602_._peg_._735 and 1590_._602_._peg_._827 and 1590_._602_._peg_._842 and 1590_._602_._peg_._99

147. ATP:guanidinoethyyl-methyl-phosphate phosphotransferase, EC 2.7.3.7
   ATP + Guanidinoethyl methyl phosphate ⇌ ADP + H+ + N'-Phosphoguanidinoethyl methyl phosphate  (cytosol)
   Genes: 1590_._602_._peg_._2885

148. ATP:D-ribose-5-phosphate 1-phosphotransferase, EC 2.7.1.18
   ATP + H+ + ribose-5-phosphate ⇌ ADP + Ribose 1,5-bisphosphate  (cytosol)
   Genes: 1590_._602_._peg_._1470

149. isopentadecanoyl-lipoteichoic acid synthesis (n=24), linked, glucose substituted, EC 2.4.1.52
   24 UDP-glucose + Isopentadecanoyllipoteichoic acid (n=24), linked, unsubstituted ⇌ 24 UDP + Isopentadecanoyllipoteichoic acid (n=24), linked, glucose substituted  (cytosol)
   Genes: 1590_._602_._peg_._3176 or 1590_._602_._peg_._3183 or 1590_._602_._peg_._3184 or 1590_._602_._peg_._3185 or 1590_._602_._peg_._3186

150. isohexadecanoyl-phosphatidate cytidylyltransferase, EC 2.7.7.41
   CTP + 1,2-diisohexadecanoyl-sn-glycerol 3-phosphate ⇌ PPi + H+ + CDP-1,2-diisohexadecanoylglycerol  (cytosol)
   Genes: 1590_._602_._peg_._3020

151. rxn03463, EC 2.4.99.8
   CMP-N-acetylneuraminate + GT1a ⇌ CMP + H+ + GQ1  (cytosol)
   Genes: 1590_._602_._peg_._815

152. Acylneuraminyl hydrolase, EC 3.2.1.18
   Neu5Ac + GT1b ⇌ H2O + GQ1  (cytosol)
   Genes: 1590_._602_._peg_._228

153. Lactose galactohydrolase, EC 3.2.1.108, 3.2.1.23
   H2O + LACT ⇌ D-Glucose + Galactose  (cytosol)
   Genes: 1590_._602_._peg_._353 or 1590_._602_._peg_._366 or 1590_._602_._peg_._352 or 1590_._602_._peg_._366

154. Maltodextrin glucosidase (maltopentaose)
   H2O + Maltopentaose ⇌ D-Glucose + Maltotetraose  (cytosol)
   Genes: 1590_._602_._peg_._230 or 1590_._602_._peg_._2724 or 1590_._602_._peg_._2739 or 1590_._602_._peg_._2742

155. Maltodextrin glucosidase (maltohexaose)
   H2O + Maltohexaose ⇌ D-Glucose + Maltopentaose  (cytosol)
   Genes: 1590_._602_._peg_._230 or 1590_._602_._peg_._2724 or 1590_._602_._peg_._2739 or 1590_._602_._peg_._2742

156. Maltodextrin glucosidase (maltotetraose)
   H2O + Maltotetraose ⇌ D-Glucose + Amylotriose  (cytosol)
   Genes: 1590_._602_._peg_._230 or 1590_._602_._peg_._2724 or 1590_._602_._peg_._2739 or 1590_._602_._peg_._2742

157. D-glucose aldose-ketose-isomerase, EC 5.3.1.5
   D-Glucose ⇌ D-Fructose  (cytosol)
   Genes: 1590_._602_._peg_._1437

158. ATP:D-fructose 6-phosphotransferase, EC 2.7.1.1, 2.7.1.4
   ATP + D-Fructose ⇌ ADP + H+ + D-fructose-6-phosphate  (cytosol)
   Genes: 1590_._602_._peg_._221 or 1590_._602_._peg_._2734 or 1590_._602_._peg_._547

159. ITP:D-fructose-6-phosphate 1-phosphotransferase, EC 2.7.1.11
   ITP + D-fructose-6-phosphate ⇌ H+ + IDP + D-fructose-1,6-bisphosphate  (cytosol)
   Genes: 1590_._602_._peg_._1872 or 1590_._602_._peg_._587

160. UTP:D-fructose-6-phosphate 1-phosphotransferase, EC 2.7.1.11
   UTP + D-fructose-6-phosphate ⇌ UDP + H+ + D-fructose-1,6-bisphosphate  (cytosol)
   Genes: 1590_._602_._peg_._1872 or 1590_._602_._peg_._587

161. ADP:D-fructose-6-phosphate 1-phosphotransferase, EC 2.7.1.146
   ADP + D-fructose-6-phosphate ⇌ AMP + 2 H+ + D-fructose-1,6-bisphosphate  (cytosol)
   Genes: 1590_._602_._peg_._1580 or 1590_._602_._peg_._199

162. CTP:D-fructose-6-phosphate 1-phosphotransferase, EC 2.7.1.11
   CTP + D-fructose-6-phosphate ⇌ H+ + CDP + D-fructose-1,6-bisphosphate  (cytosol)
   Genes: 1590_._602_._peg_._1872 or 1590_._602_._peg_._587

163. D-Mannitol-1-phosphate:NAD+ 5-oxidoreductase, EC 1.1.1.17
   NAD + D-mannitol-1-phosphate ⇌ NADH + H+ + D-fructose-6-phosphate  (cytosol)
   Genes: 1590_._602_._peg_._2120 or 1590_._602_._peg_._2120

164. D-mannose-6-phosphate aldose-ketose-isomerase, EC 5.3.1.8
   D-mannose-6-phosphate ⇌ D-fructose-6-phosphate  (cytosol)
   Genes: 1590_._602_._peg_._1467

165. D-glucose-6-phosphate aldose-ketose-isomerase, EC 5.3.1.9
   D-glucose-6-phosphate ⇌ D-fructose-6-phosphate  (cytosol)
   Genes: 1590_._602_._peg_._1437

166. Maltodextrin glucosidase (maltoheptaose)
   H2O + Maltoheptaose ⇌ D-Glucose + Maltohexaose  (cytosol)
   Genes: 1590_._602_._peg_._230 or 1590_._602_._peg_._2724 or 1590_._602_._peg_._2739 or 1590_._602_._peg_._2742

167. beta-glucosidase (methyl-alpha-D-glucoside), EC 3.2.1.21
   H2O + alpha-Methyl-D-glucoside ⇌ D-Glucose + Methanol  (cytosol)
   Genes: 1590_._602_._peg_._228

168. beta-glucosidase, EC 3.2.1.21
   H2O + beta-Methylglucoside ⇌ D-Glucose + Methanol  (cytosol)
   Genes: 1590_._602_._peg_._228

169. Gal-beta1->3GalNAc-beta1->4Gal-beta1->4Glc-beta1->1'Cer galactohydrolase, EC 3.2.1.23
   H2O + GA1 ⇌ Galactose + GA2  (cytosol)
   Genes: 1590_._602_._peg_._366

170. rxn06752, EC 3.2.1.18
   H2O + GM2 ⇌ Neu5Ac + GA2  (cytosol)
   Genes: 1590_._602_._peg_._228

171. rxn06394, EC 3.2.1.18
   Neu5Ac + LacCer ⇌ H2O + GM3  (cytosol)
   Genes: 1590_._602_._peg_._228

172. rxn03467, EC 3.2.1.18
   H2O + GT1b ⇌ Neu5Ac + GD1b  (cytosol)
   Genes: 1590_._602_._peg_._228

173. rxn06760, EC 3.2.1.18
   Neu5Ac + GM1 ⇌ H2O + GD1a  (cytosol)
   Genes: 1590_._602_._peg_._228

174. rxn03185, EC 2.4.99.8
   CMP-N-acetylneuraminate + GD1a ⇌ CMP + H+ + GT1b  (cytosol)
   Genes: 1590_._602_._peg_._815

175. rxn06759, EC 2.4.99.8
   CMP-N-acetylneuraminate + GM1 ⇌ CMP + H+ + GD1b  (cytosol)
   Genes: 1590_._602_._peg_._815

176. ATP:nucleoside-phosphate phosphotransferase, EC 2.7.4.4
   ATP + Nucleoside phosphate ⇌ ADP + NDP  (cytosol)
   Genes: 1590_._602_._peg_._824

177. myristoyl-lipoteichoic acid synthesis (n=24), unlinked, D-alanine substituted
   24 ATP + 24 D-Alanine + Myristoyllipoteichoic acid (n=24), linked, unsubstituted → 24 PPi + 24 AMP + 50 H+ + Myristoyllipoteichoic acid (n=24), linked, D-alanine substituted  (cytosol)
   Genes: 1590_._602_._peg_._2990

178. L-Serine hydro-lyase (adding homocysteine), EC 4.2.1.22
   L-Serine + Homocysteine ⇌ H2O + Cystathionine  (cytosol)
   Genes: 1590_._602_._peg_._2131 or 1590_._602_._peg_._2131

179. CDP-diacylglycerol synthetase (n-C14:1), EC 2.7.7.41
   CTP + 1,2-ditetradec-7-enoyl-sn-glycerol 3-phosphate ⇌ PPi + H+ + CDP-1,2-ditetradec-7-enoylglycerol  (cytosol)
   Genes: 1590_._602_._peg_._3020

180. NADH dehydrogenase (menaquinone-8 & 0 protons), EC 1.6.5.3
   NADH + H+ + Menaquinone 8 → NAD + Menaquinol 8  (cytosol)
   Genes: 1590_._602_._peg_._2559

181. quinone reductase, EC 1.6.5.2, 1.6.5.3
   NADH + H+ + 2-Demethylmenaquinone 8 → NAD + 2-Demethylmenaquinol 8  (cytosol)
   Genes: 1590_._602_._peg_._2559

182. rxn02687, EC 1.1.1.379, 1.2.1.-
   NAD + (R)-Mandelate ⇌ NADH + H+ + Benzoylformate  (cytosol)
   Genes: 1590_._602_._peg_._1381

183. ATP:sedoheptulose 1-phosphotransferase, EC 2.7.1.3
   ATP + Volemulose ⇌ ADP + Sedoheptulose 1-phosphate  (cytosol)
   Genes: 1590_._602_._peg_._1789

184. reduced-riboflavin:NAD+ oxidoreductase, EC 1.5.1.30, 1.5.1.41
   NADH + 2 H+ + Riboflavin ⇌ NAD + Reduced riboflavin  (cytosol)
   Genes: 1590_._602_._peg_._812

185. 2-Acetolactate carboxy-lyase, EC 4.1.1.5
   H+ + ALCTT → CO2 + ACTN  (cytosol)
   Genes: 1590_._602_._peg_._3000

186. NAD kinase (dTTP), EC 2.7.1.23
   NAD + TTP ⇌ NADP + H+ + dTDP  (cytosol)
   Genes: 1590_._602_._peg_._1728

187. methionyl aminopeptidase
   H2O + gly-pro-L → Glycine + L-Proline  (cytosol)
   Genes: 1590_._602_._peg_._2132 or 1590_._602_._peg_._808

188. isotetradecanoyl-phosphatidate cytidylyltransferase, EC 2.7.7.41
   CTP + 1,2-diisotetradecanoyl-sn-glycerol 3-phosphate ⇌ PPi + H+ + CDP-1,2-diisotetradecanoylglycerol  (cytosol)
   Genes: 1590_._602_._peg_._3020

189. lactate oxidation, EC 1.1.2.3
   L-Lactate + Ubiquinone-8 → Pyruvate + Ubiquinol-8  (cytosol)
   Genes: 1590_._602_._peg_._1497 or 1590_._602_._peg_._1944 or 1590_._602_._peg_._2393 or 1590_._602_._peg_._2521 or 1590_._602_._peg_._3131

190. 2-Acetolactate pyruvate-lyase (carboxylating), EC 2.2.1.6
   TPP + ALCTT ⇌ Pyruvate + 2-Hydroxyethyl-ThPP  (cytosol)
   Genes: 1590_._602_._peg_._1867

191. Biuret amidohydrolase, EC 3.5.1.84
   H2O + H+ + Biuret ⇌ CO2 + NH3 + Urea  (cytosol)
   Genes: 1590_._602_._peg_._1271 or 1590_._602_._peg_._1676

192. D-ribose aldose-ketose-isomerase, EC 5.3.1.20
   D-Ribose ⇌ D-Ribulose  (cytosol)
   Genes: 1590_._602_._peg_._861

193. isopentadecanoyl-lipoteichoic acid synthesis (n=24), unlinked, D-alanine substituted
   24 ATP + 24 D-Alanine + Isopentadecanoyllipoteichoic acid (n=24), linked, unsubstituted → 24 PPi + 24 AMP + 48 H+ + Isopentadecanoyllipoteichoic acid (n=24), linked, D-alanine substituted  (cytosol)
   Genes: 1590_._602_._peg_._2990

194. 14-methyl-trans-pentadec-2-enoyl-ACP:NAD+ oxidoreductase (A-specific), EC 1.3.1.0
   NADH + H+ + 14-methyl-trans-pentadec-2-enoyl-ACP → NAD + 14-methyl-pentadecanoyl-ACP  (cytosol)
   Genes: 1590_._602_._peg_._885

195. Undecaprenyl-diphospho-N-acetylmuramoyl-(N-acetylglucosamine)-, EC 6.3.1.2
   ATP + NH3 + Undecaprenyl-diphospho-N-acetylmuramoyl-(N-acetylglucosamine)-L-alanyl-D-glutamyl-L-lysyl-D-alanyl-D-alanine → ADP + Phosphate + H+ + Undecaprenyl-diphospho-N-acetylmuramoyl-(N-acetylglucosamine)-L-alanyl-D-glutaminyl-L-lysyl-D-alanyl-D-alanine  (cytosol)
   Genes: 1590_._602_._peg_._796

196. 10-methyl-trans-undec-2-enoyl-ACP:NAD+ oxidoreductase (A-specific), EC 1.3.1.0
   NADH + H+ + 10-methyl-trans-undec-2-enoyl-ACP → NAD + 10-methyl-undecanoyl-ACP  (cytosol)
   Genes: 1590_._602_._peg_._885

197. 10-methyl-undecanoyl-ACP:malonyl-[acyl-carrier-protein] C-acyltransferase (decarboxylating), EC 2.3.1.0
   Malonyl-acyl-carrierprotein- + 10-methyl-undecanoyl-ACP → CO2 + ACP + 12-methyl-3-oxo-tridecanoyl-ACP  (cytosol)
   Genes: (1590_._602_._peg_._153 or 1590_._602_._peg_._875) and 1590_._602_._peg_._879

198. 6-methyl-trans-hept-2-enoyl-ACP:NAD+ oxidoreductase (A-specific), EC 1.3.1.0
   NADH + H+ + 6-methyl-trans-hept-2-enoyl-ACP → NAD + 6-methyl-heptanoyl-ACP  (cytosol)
   Genes: 1590_._602_._peg_._885

199. 6-methyl-heptanoyl-ACP:malonyl-[acyl-carrier-protein] C-acyltransferase (decarboxylating), EC 2.3.1.0
   Malonyl-acyl-carrierprotein- + 6-methyl-heptanoyl-ACP → CO2 + ACP + 8-methyl-3-oxo-nonanoyl-ACP  (cytosol)
   Genes: (1590_._602_._peg_._153 or 1590_._602_._peg_._875) and 1590_._602_._peg_._879

200. guanylate kinase (GMP:dATP)
   H+ + dATP + GMP ⇌ GDP + dADP  (cytosol)
   Genes: 1590_._602_._peg_._824

201. rxn03282, EC 1.1.1.1
   NAD + 5beta-Cholestane-3alpha,7alpha,26-triol ⇌ NADH + H+ + 3alpha,7alpha-Dihydroxy-5beta-cholestan-26-al  (cytosol)
   Genes: 1590_._602_._peg_._1183 or 1590_._602_._peg_._1318 or 1590_._602_._peg_._197 or 1590_._602_._peg_._2545 or 1590_._602_._peg_._870

202. Isomaltose 6-alpha-D-glucanohydrolase, EC 3.2.1.10
   H2O + Brachiose → 2 D-Glucose  (cytosol)
   Genes: 1590_._602_._peg_._230 or 1590_._602_._peg_._2724 or 1590_._602_._peg_._2739 or 1590_._602_._peg_._2742

203. RNA transcription
   → RNA transcription  (cytosol)
   Genes: 1590_._602_._peg_._175 and 1590_._602_._peg_._1878 and 1590_._602_._peg_._1879 and 1590_._602_._peg_._1911 and 1590_._602_._peg_._2610 and 1590_._602_._peg_._2611 and 1590_._602_._peg_._2959 and 1590_._602_._peg_._3013 and 1590_._602_._peg_._841

204. farnesyl-diphosphate:farnesyl-diphosphate farnesyltransferase (4,4'-diapophytoene forming), EC 2.5.1.96
   2 PPi + 2 H+ + Dehydrosqualene → 2 Farnesyldiphosphate  (cytosol)
   Genes: 1590_._602_._peg_._575

205. N-Methylhexanamide amidohydrolase, EC 3.5.1.39
   H2O + N-Methylhexanamide ⇌ Methanamine + Hexanoate  (cytosol)
   Genes: 1590_._602_._peg_._1537

206. CDP-diacylglycerol synthetase (n-C12:0), EC 2.7.7.41
   CTP + 1,2-didodecanoyl-sn-glycerol 3-phosphate ⇌ PPi + H+ + CDP-1,2-didodecanoylglycerol  (cytosol)
   Genes: 1590_._602_._peg_._3020

207. alpha-D-Hexose 1-phosphate 1,6-phosphomutase, EC 5.4.2.2
   alpha-D-Hexose 1-phosphate ⇌ alpha-D-Hexose 6-phosphate  (cytosol)
   Genes: 1590_._602_._peg_._2582 or 1590_._602_._peg_._2632

208. Acetyl-CoA:maltose O-acetyltransferase, EC 2.3.1.79
   Acetyl-CoA + Maltose → CoA + Acetyl-maltose  (cytosol)
   Genes: 1590_._602_._peg_._289

209. isotetradecanoyl-lipoteichoic acid synthesis (n=24), unlinked, D-alanine substituted
   24 ATP + 24 D-Alanine + Isotetradecanoyllipoteichoic acid (n=24), linked, unsubstituted → 24 PPi + 24 AMP + 48 H+ + Isotetradecanoyllipoteichoic acid (n=24), linked, D-alanine substituted  (cytosol)
   Genes: 1590_._602_._peg_._2990

210. aminopeptidase, EC 3.4.13.18
   H2O + Ala-Leu → L-Alanine + L-Leucine  (cytosol)
   Genes: 1590_._602_._peg_._2132 or 1590_._602_._peg_._808

211. Secondary_alcohol:NAD+ oxidoreductase, EC 1.1.1.1
   NAD + Secondary alcohol ⇌ NADH + H+ + Ketone  (cytosol)
   Genes: 1590_._602_._peg_._1183 or 1590_._602_._peg_._1318 or 1590_._602_._peg_._197 or 1590_._602_._peg_._2545 or 1590_._602_._peg_._870

212. myristoyl-lipoteichoic acid synthesis (n=24), linked, glucose substituted, EC 2.4.1.52
   24 UDP-glucose + Myristoyllipoteichoic acid (n=24), linked, unsubstituted ⇌ 24 UDP + Myristoyllipoteichoic acid (n=24), linked, glucose substituted  (cytosol)
   Genes: 1590_._602_._peg_._3176 or 1590_._602_._peg_._3183 or 1590_._602_._peg_._3184 or 1590_._602_._peg_._3185 or 1590_._602_._peg_._3186

213. Protein biosynthesis
   → Protein biosynthesis  (cytosol)
   Genes: (1590_._602_._peg_._129 or 1590_._602_._peg_._785) and (1590_._602_._peg_._1722 or 1590_._602_._peg_._1899) and (1590_._602_._peg_._1825 or 1590_._602_._peg_._936) and (1590_._602_._peg_._1873 or 1590_._602_._peg_._2424) and 1590_._602_._peg_._123 and 1590_._602_._peg_._124 and 1590_._602_._peg_._135 and 1590_._602_._peg_._136 and 1590_._602_._peg_._1512 and 1590_._602_._peg_._1520 and 1590_._602_._peg_._1556 and 1590_._602_._peg_._164 and 1590_._602_._peg_._1651 and 1590_._602_._peg_._1652 and 1590_._602_._peg_._166 and 1590_._602_._peg_._168 and 1590_._602_._peg_._1699 and 1590_._602_._peg_._1881 and 1590_._602_._peg_._1882 and 1590_._602_._peg_._1885 and 1590_._602_._peg_._1886 and 1590_._602_._peg_._1887 and 1590_._602_._peg_._1888 and 1590_._602_._peg_._1889 and 1590_._602_._peg_._1890 and 1590_._602_._peg_._1891 and 1590_._602_._peg_._1892 and 1590_._602_._peg_._1893 and 1590_._602_._peg_._1894 and 1590_._602_._peg_._1895 and 1590_._602_._peg_._1896 and 1590_._602_._peg_._1897 and 1590_._602_._peg_._1898 and 1590_._602_._peg_._1900 and 1590_._602_._peg_._1901 and 1590_._602_._peg_._1902 and 1590_._602_._peg_._1903 and 1590_._602_._peg_._1904 and 1590_._602_._peg_._1905 and 1590_._602_._peg_._1909 and 1590_._602_._peg_._1910 and 1590_._602_._peg_._1912 and 1590_._602_._peg_._1924 and 1590_._602_._peg_._1925 and 1590_._602_._peg_._1980 and 1590_._602_._peg_._1981 and 1590_._602_._peg_._1982 and 1590_._602_._peg_._2381 and 1590_._602_._peg_._2386 and 1590_._602_._peg_._2416 and 1590_._602_._peg_._2450 and 1590_._602_._peg_._2467 and 1590_._602_._peg_._2815 and 1590_._602_._peg_._2961 and 1590_._602_._peg_._2962 and 1590_._602_._peg_._2969 and 1590_._602_._peg_._2976 and 1590_._602_._peg_._2977 and 1590_._602_._peg_._3025 and 1590_._602_._peg_._3190 and 1590_._602_._peg_._628 and 1590_._602_._peg_._736 and 1590_._602_._peg_._738 and 1590_._602_._peg_._739 and 1590_._602_._peg_._775 and 1590_._602_._peg_._776 and 1590_._602_._peg_._805 and 1590_._602_._peg_._807 and 1590_._602_._peg_._828 and 1590_._602_._peg_._835 and 1590_._602_._peg_._846 and 1590_._602_._peg_._850

214. CDP-diacylglycerol synthetase (n-C16:1), EC 2.7.7.41
   CTP + 1,2-dihexadec-9-enoyl-sn-glycerol 3-phosphate ⇌ PPi + H+ + CDP-1,2-dihexadec-9-enoylglycerol  (cytosol)
   Genes: 1590_._602_._peg_._3020

215. anteisopentadecanoyl-phosphatidate cytidylyltransferase, EC 2.7.7.41
   CTP + 1,2-dianteisopentadecanoyl-sn-glycerol 3-phosphate ⇌ PPi + H+ + CDP-1,2-dianteisopentadecanoylglycerol  (cytosol)
   Genes: 1590_._602_._peg_._3020

216. palmitoyl-lipoteichoic acid synthesis (n=24), unlinked, D-alanine substituted
   24 ATP + 24 D-Alanine + Palmitoyllipoteichoic acid (n=24), linked, unsubstituted → 24 PPi + 24 AMP + 48 H+ + Palmitoyllipoteichoic acid (n=24), linked, D-alanine substituted  (cytosol)
   Genes: 1590_._602_._peg_._2990

217. isohexadecanoyl-lipoteichoic acid synthesis (n=24), unlinked, D-alanine substituted
   24 ATP + 24 D-Alanine + Isohexadecanoyllipoteichoic acid (n=24), linked, unsubstituted → 24 PPi + 24 AMP + 48 H+ + Isohexadecanoyllipoteichoic acid (n=24), linked, D-alanine substituted  (cytosol)
   Genes: 1590_._602_._peg_._2990

218. Maltodextrin glucosidase (dextrin)
   5 H2O + Dextrin → 6 D-Glucose  (cytosol)
   Genes: 1590_._602_._peg_._230 or 1590_._602_._peg_._2724 or 1590_._602_._peg_._2739 or 1590_._602_._peg_._2742

219. anteisopentadecanoyl-lipoteichoic acid synthesis (n=24), linked, glucose substituted, EC 2.4.1.52
   24 UDP-glucose + Anteisopentadecanoyllipoteichoic acid (n=24), linked, unsubstituted ⇌ 24 UDP + Anteisopentadecanoyllipoteichoic acid (n=24), linked, glucose substituted  (cytosol)
   Genes: 1590_._602_._peg_._3176 or 1590_._602_._peg_._3183 or 1590_._602_._peg_._3184 or 1590_._602_._peg_._3185 or 1590_._602_._peg_._3186

220. UDPglucosamine 4-epimerase, EC 5.1.3.16
   UDP-glucosamine ⇌ UDP-galactosamine  (cytosol)
   Genes: 1590_._602_._peg_._1632 or 1590_._602_._peg_._355 or 1590_._602_._peg_._95

221. Arbutin 6-phosphate glucohydrolase, EC 3.2.1.86
   H2O + Arbutin-6P ⇌ D-glucose-6-phosphate + Quinol  (cytosol)
   Genes: 1590_._602_._peg_._1207 or 1590_._602_._peg_._1785 or 1590_._602_._peg_._2218 or 1590_._602_._peg_._2219 or 1590_._602_._peg_._2461 or 1590_._602_._peg_._2933 or 1590_._602_._peg_._313 or 1590_._602_._peg_._314 or 1590_._602_._peg_._326 or 1590_._602_._peg_._637

222. trehalose 6-phosphate:phosphate b-D-glucosyltransferase, EC 2.4.1.216
   Phosphate + Trehalose 6-phosphate ⇌ D-glucose-6-phosphate + beta-D-Glucose 1-phosphate  (cytosol)
   Genes: 1590_._602_._peg_._2583

223. 6-phospho-beta-glucosidase
   H2O + Salicin-6P → D-glucose-6-phosphate + Saligenin  (cytosol)
   Genes: 1590_._602_._peg_._1207 or 1590_._602_._peg_._1785 or 1590_._602_._peg_._2218 or 1590_._602_._peg_._2219 or 1590_._602_._peg_._2461 or 1590_._602_._peg_._2933 or 1590_._602_._peg_._313 or 1590_._602_._peg_._314 or 1590_._602_._peg_._326 or 1590_._602_._peg_._637

224. citrate oxaloacetate-lyase (forming acetate from the pro-S carboxymethyl group of citrate), EC 4.1.3.6
   Citrate ⇌ Acetate + Oxaloacetate  (cytosol)
   Genes: 1590_._602_._peg_._1950 or 1590_._602_._peg_._1951 or 1590_._602_._peg_._1949

225. ATP:erythritol 4-phosphotransferase, EC 2.7.1.27
   ATP + Phycite ⇌ ADP + D-Erythritol 4-phosphate  (cytosol)
   Genes: 1590_._602_._peg_._2503 or 1590_._602_._peg_._2892

226. 3-Oxooctodecanoyl-ACP:malonyl-[acyl-carrier-protein] C-acyltransferase (decarboxylating), EC 2.3.1.0
   hexadecanoyl-acp + Malonyl-acyl-carrierprotein- → CO2 + ACP + 3-Oxooctodecanoyl-ACP  (cytosol)
   Genes: (1590_._602_._peg_._153 or 1590_._602_._peg_._875) and 1590_._602_._peg_._879

227. rxn04132
   H2O + 5-Hydroxyisourate → CO2 + H+ + (R)-Allantoin  (cytosol)

228. L-Lactate dehydrogenase (menaquinone), EC 1.1.2.3
   L-Lactate + Menaquinone 8 → Pyruvate + Menaquinol 8  (cytosol)
   Genes: 1590_._602_._peg_._1497 or 1590_._602_._peg_._1944 or 1590_._602_._peg_._2393 or 1590_._602_._peg_._2521 or 1590_._602_._peg_._3131

229. anteisopentadecanoyl-lipoteichoic acid synthesis (n=24), unlinked, D-alanine substituted
   24 ATP + 24 D-Alanine + Anteisopentadecanoyllipoteichoic acid (n=24), linked, unsubstituted → 24 PPi + 24 AMP + 47 H+ + Anteisopentadecanoyllipoteichoic acid (n=24), linked, D-alanine substituted  (cytosol)
   Genes: 1590_._602_._peg_._2990

230. Se-Adenosylselenohomocysteine hydrolase, EC 3.3.1.1
   H2O + Se-Adenosylselenohomocysteine ⇌ Adenosine + Selenohomocysteine  (cytosol)
   Genes: 1590_._602_._peg_._864

231. L-Serine hydro-lyase (adding homocysteine), EC 4.2.1.22
   L-Serine + Selenohomocysteine ⇌ H2O + Selenocystathionine  (cytosol)
   Genes: 1590_._602_._peg_._2131

232. ATP:protein-L-histidine N(pi)-phosphotransferase, EC 2.7.13.1
   ATP + Protein histidine ⇌ ADP + H+ + Protein N-pros-phosphohistidine  (cytosol)
   Genes: 1590_._602_._peg_._1588 or 1590_._602_._peg_._2099 or 1590_._602_._peg_._2562

233. isotetradecanoyl-lipoteichoic acid synthesis (n=24), linked, glucose substituted, EC 2.4.1.52
   24 UDP-glucose + Isotetradecanoyllipoteichoic acid (n=24), linked, unsubstituted ⇌ 24 UDP + Isotetradecanoyllipoteichoic acid (n=24), linked, glucose substituted  (cytosol)
   Genes: 1590_._602_._peg_._3176 or 1590_._602_._peg_._3183 or 1590_._602_._peg_._3184 or 1590_._602_._peg_._3185 or 1590_._602_._peg_._3186

234. CDP-diacylglycerol synthetase (n-C18:1), EC 2.7.7.41
   CTP + 1,2-dioctadec-11-enoyl-sn-glycerol 3-phosphate ⇌ PPi + H+ + CDP-1,2-dioctadec-11-enoylglycerol  (cytosol)
   Genes: 1590_._602_._peg_._3020

235. rxn06750, EC 2.4.99.8
   CMP-N-acetylneuraminate + GM2 ⇌ CMP + H+ + GD2  (cytosol)
   Genes: 1590_._602_._peg_._815

236. CDP-diacylglycerol synthetase (n-C16:0), EC 2.7.7.41
   CTP + 1,2-dihexadecanoyl-sn-glycerol 3-phosphate ⇌ PPi + H+ + CDP-1,2-dihexadecanoylglycerol  (cytosol)
   Genes: 1590_._602_._peg_._3020

237. PPTT, EC 2.5.1.-, 2.5.1.33
   Isopentenyldiphosphate + pendp → PPi + H+ + all-trans-Hexaprenyl diphosphate  (cytosol)
   Genes: (1590_._602_._peg_._1913 or 1590_._602_._peg_._1970) or 1590_._602_._peg_._1914

238. trans-hexaprenyltranstransferase, EC 2.5.1.-, 2.5.1.30
   Isopentenyldiphosphate + all-trans-Hexaprenyl diphosphate → PPi + H+ + all-trans-Heptaprenyl diphosphate  (cytosol)
   Genes: (1590_._602_._peg_._1913 or 1590_._602_._peg_._1970) and 1590_._602_._peg_._1914

239. rxn12008, EC 2.5.1.-
   Isopentenyldiphosphate + all-trans-Heptaprenyl diphosphate → PPi + H+ + Farnesylfarnesylgeraniol  (cytosol)

240. 4-methyl-trans-pent-2-enoyl-ACP:NAD+ oxidoreductase (A-specific), EC 1.3.1.0
   NADH + H+ + 4-methyl-trans-pent-2-enoyl-ACP → NAD + 4-methyl-pentanoyl-ACP  (cytosol)
   Genes: 1590_._602_._peg_._885

241. 4-methyl-pentanoyl-ACP:malonyl-[acyl-carrier-protein] C-acyltransferase (decarboxylating), EC 2.3.1.0
   Malonyl-acyl-carrierprotein- + 4-methyl-pentanoyl-ACP → CO2 + ACP + 6-methyl-3-oxo-heptanoyl-ACP  (cytosol)
   Genes: (1590_._602_._peg_._153 or 1590_._602_._peg_._875) and 1590_._602_._peg_._879

242. 12-methyl-trans-tridec-2-enoyl-ACP:NAD+ oxidoreductase (A-specific), EC 1.3.1.0
   NADH + H+ + 12-methyl-trans-tridec-2-enoyl-ACP → NAD + 12-methyl-tridecanoyl-ACP  (cytosol)
   Genes: 1590_._602_._peg_._885

243. 12-methyl-tridecanoyl-ACP:malonyl-[acyl-carrier-protein] C-acyltransferase (decarboxylating), EC 2.3.1.0
   Malonyl-acyl-carrierprotein- + 12-methyl-tridecanoyl-ACP → CO2 + ACP + 14-methyl-3-oxo-pentadecanoyl-ACP  (cytosol)
   Genes: (1590_._602_._peg_._153 or 1590_._602_._peg_._875) and 1590_._602_._peg_._879

244. [Protein]-L-serine epimerase, EC 5.1.1.16
   Protein serine ⇌ [Protein]-D-serine  (cytosol)
   Genes: 1590_._602_._peg_._1564

245. ADP:D-ribose-5-phosphate adenylyltransferase, EC 2.7.7.35
   ADP + ribose-5-phosphate ⇌ Phosphate + ADPribose  (cytosol)
   Genes: 1590_._602_._peg_._3133

246. CMP-N-acetylneuraminate:alpha-N-acetylneuraminyl-2,3-beta-D-galactoside alpha-2,8-N-acetylneuraminyltransferase, EC 2.4.99.8
   CMP-N-acetylneuraminate + alpha-N-Acetylneuraminyl-2,3-beta-D-galactosyl-R ⇌ CMP + H+ + alpha-N-Acetylneuraminyl-2,8-alpha-N-acetylneuraminyl-2,3-beta-D- galactosyl-R  (cytosol)
   Genes: 1590_._602_._peg_._815

247. isohexadecanoyl-lipoteichoic acid synthesis (n=24), linked, glucose substituted, EC 2.4.1.52
   24 UDP-glucose + Isohexadecanoyllipoteichoic acid (n=24), linked, unsubstituted ⇌ 24 UDP + Isohexadecanoyllipoteichoic acid (n=24), linked, glucose substituted  (cytosol)
   Genes: 1590_._602_._peg_._3176 or 1590_._602_._peg_._3183 or 1590_._602_._peg_._3184 or 1590_._602_._peg_._3185 or 1590_._602_._peg_._3186

248. Lysolecithin 2,3-acylmutase, EC 5.4.1.1
   3-Lysolecithin ⇌ 2-Lysolecithin  (cytosol)
   Genes: 1590_._602_._peg_._2191

249. ADP:alpha-D-aldose-1-phosphate adenylyltransferase, EC 2.7.7.36
   ADP + beta-L-Aldose 1-phosphate ⇌ Phosphate + H+ + ADP-aldose  (cytosol)
   Genes: 1590_._602_._peg_._620

250. isopentadecanoyl-phosphatidate cytidylyltransferase, EC 2.7.7.41
   CTP + 1,2-diisopentadecanoyl-sn-glycerol 3-phosphate ⇌ PPi + H+ + CDP-1,2-diisopentadecanoylglycerol  (cytosol)
   Genes: 1590_._602_._peg_._3020

251. Dihydrolipoamide:NAD+ oxidoreductase, EC 1.8.1.4
   NAD + Dihydrolipoamide ⇌ NADH + H+ + Lipoamide  (cytosol)
   Genes: 1590_._602_._peg_._1672

252. 6-phospho-beta-D-glucosyl-(1->4)-D-glucose 6-phosphoglucohydrolase, EC 3.2.1.86
   H2O + cellobiose 6-phoshate → D-Glucose + D-glucose-6-phosphate  (cytosol)
   Genes: (1590_._602_._peg_._1207 or 1590_._602_._peg_._1785 or 1590_._602_._peg_._2218 or 1590_._602_._peg_._2219 or 1590_._602_._peg_._2461 or 1590_._602_._peg_._2933 or 1590_._602_._peg_._313 or 1590_._602_._peg_._314 or 1590_._602_._peg_._326 or 1590_._602_._peg_._637) or (1590_._602_._peg_._1207 or 1590_._602_._peg_._1785 or 1590_._602_._peg_._2218 or 1590_._602_._peg_._2219 or 1590_._602_._peg_._2461 or 1590_._602_._peg_._2933 or 1590_._602_._peg_._313 or 1590_._602_._peg_._314 or 1590_._602_._peg_._326 or 1590_._602_._peg_._637)

253. 8-methyl-trans-non-2-enoyl-ACP:NAD+ oxidoreductase (A-specific), EC 1.3.1.0
   NADH + H+ + 8-methyl-trans-non-2-enoyl-ACP → NAD + 8-methyl-nonanoyl-ACP  (cytosol)
   Genes: 1590_._602_._peg_._885

254. 8-methyl-nonanoyl-ACP:malonyl-[acyl-carrier-protein] C-acyltransferase (decarboxylating), EC 2.3.1.0
   Malonyl-acyl-carrierprotein- + 8-methyl-nonanoyl-ACP → CO2 + ACP + 10-methyl-3-oxo-undecanoyl-ACP  (cytosol)
   Genes: (1590_._602_._peg_._153 or 1590_._602_._peg_._875) and 1590_._602_._peg_._879

255. Undecaprenyl-diphospho-N-acetylmuramoyl-(N-acetylglucosamine)-, EC 6.3.1.2
   ATP + NH3 + Undecaprenyl-diphospho-N-acetylmuramoyl--N-acetylglucosamine-L-ala-D-glu-meso-2-6-diaminopimeloyl-D-ala-D-ala → ADP + Phosphate + H+ + Undecaprenyl-diphospho-N-acetylmuramoyl-(N-acetylglucosamine)-L-alanyl-D-glutaminyl-meso-2,6-diaminopimeloyl-D-alanyl-D-alanine  (cytosol)
   Genes: 1590_._602_._peg_._796

256. adenylate kinase (Inorganic triphosphate)
   AMP + Triphosphate ⇌ ADP + PPi  (cytosol)
   Genes: 1590_._602_._peg_._1907

257. rxn04133
   H2O + 5-Hydroxyisourate → CO2 + H+ + Allantoin  (cytosol)

258. Acetamide amidohydrolase, EC 3.5.1.4
   H2O + Acetamide → NH3 + Acetate  (cytosol)
   Genes: 1590_._602_._peg_._2468

259. hydrogen peroxide reductase (thioredoxin), EC 1.11.1.-
   H2O2 + trdrd → 2 H2O + trdox  (cytosol)
   Genes: Thioredoxin or Thioredoxin or Thioredoxin

260. trans-Octodec-2-enoyl-ACP:NAD+ oxidoreductase (A-specific), EC 1.3.1.0
   NADH + H+ + trans-Octodec-2-enoyl-ACP → NAD + Octodecanoyl-ACP  (cytosol)
   Genes: 1590_._602_._peg_._885

261. CDP-diacylglycerol synthetase (n-C14:0), EC 2.7.7.41
   CTP + 1,2-ditetradecanoyl-sn-glycerol 3-phosphate ⇌ PPi + H+ + CDP-1,2-ditetradecanoylglycerol  (cytosol)
   Genes: 1590_._602_._peg_._3020

262. 2-dehydropantoate formaldehyde-lyase (3-methyl-2-oxobutanoate-forming), EC 2.1.2.11, 4.1.2.12
   2-Dehydropantoate ⇌ Formaldehyde + 3-Methyl-2-oxobutanoate  (cytosol)
   Genes: 1590_._602_._peg_._2271

263. formaldehyde:NAD+ oxidoreductase (mycothiol-formylating), EC 1.2.1.-, 1.2.1.66
   NAD + Formaldehyde + Mycothiol ⇌ NADH + H+ + S-Formylmycothiol  (cytosol)
   Genes: 1590_._602_._peg_._1381

264. rxn11584, EC 3.1.8.1
   H2O + Aryl dialkyl phosphate ⇌ H+ + Phenol + Dialkyl phosphate  (cytosol)
   Genes: 1590_._602_._peg_._93

265. 2-octaprenyl-6-methoxyphenol hydroxylase
   O2 + 2-Octaprenyl-6-methoxyphenol → H2O + 2-Octaprenyl-6-methoxy-1,4-benzoquinone  (cytosol)

266. Adenosine 3',5'-bisphosphate 3'-phosphohydrolase, EC 3.1.3.7
   H2O + Adenosine 3-5-bisphosphate → Phosphate + AMP  (cytosol)

267. Lysophospholipase L1 (2-acylglycerophosphoglycerol, n-C18:0) (periplasm), EC 3.1.1.5
   H+ + ocdca + Glycerophosphoglycerol → H2O + 1-Acyl-sn-glycero-3-phosphoglycerol octadecanoyl  (cytosol)

268. Phospholipase A2 (phosphatidylglycerol, n-C18:0) (periplasm), EC 3.1.1.4
   H+ + ocdca + 1-Acyl-sn-glycero-3-phosphoglycerol octadecanoyl → H2O + Phosphatidylglycerol dioctadecanoyl  (cytosol)

269. stearoyl-cardiolipin synthase
   2 Phosphatidylglycerol dioctadecanoyl → Glycerol + Stearoylcardiolipin (B. subtilis)  (cytosol)

270. Lysophospholipase L2 (2-acylglycerophosphoethanolamine, n-C18:0), EC 3.1.1.5
   H+ + Glycerophosphoethanolamine + ocdca → H2O + 2-Acyl-sn-glycero-3-phosphoethanolamine (n-C18:0)  (cytosol)

271. Phospholipase A1 (phosphatidylethanolamine, n-C18:0) (periplasm), EC 3.1.1.32
   H+ + ocdca + 2-Acyl-sn-glycero-3-phosphoethanolamine (n-C18:0) → H2O + phosphatidylethanolamine dioctadecanoyl  (cytosol)

272. TECA4S
   H2O + 30 UDP-glucose + 30 UDP-N-acetyl-D-galactosamine → 30 UDP + 30 H+ + 30 UMP + tcam  (cytosol)

273. 2-octaprenylphenol hydroxylase
   O2 + 2 2-Octaprenylphenol → 2 2-Octaprenyl-6-hydroxyphenol  (cytosol)

274. Squalene epoxidase, endoplasmic reticular (NAD)
   H2O + NAD + Squalene 2,3-oxide → NADH + O2 + H+ + Supraene  (cytosol)

275. CDP-glycerol:poly(glycerophosphate) glycerophosphotransferase, EC 2.7.8.12
   45 CDPglycerol + N-Acetyl-beta-D-mannosaminyl-1,4-N-acetyl-D- glucosaminyldiphosphoundecaprenol → 45 CMP + 45 H+ + Prenol-45n teichoic acid  (cytosol)

276. Poly(glycerol-phosphate) alpha-glucosyltransferase, EC 2.4.1.52
   45 UDP-glucose + Prenol-45n teichoic acid ⇌ 45 UDP + Prenol-45n teichoic acid-glucose substituted  (cytosol)
   Genes: 1590_._602_._peg_._3176 or 1590_._602_._peg_._3183 or 1590_._602_._peg_._3184 or 1590_._602_._peg_._3185 or 1590_._602_._peg_._3186

277. D-alanine-poly(phosphoribitol) ligase, EC 6.1.1.13
   45 ATP + 45 D-Alanine + Prenol-45n teichoic acid → 45 PPi + 45 AMP + 90 H+ + Prenol-45n teichoic acid-alanine substituted  (cytosol)
   Genes: 1590_._602_._peg_._2990 and 1590_._602_._peg_._2992 and 1590_._602_._peg_._2993

278. Methyltransferase, EC 2.1.1.-
   S-Adenosyl-L-methionine + Tetrahydropteroyltri-L-glutamate → S-Adenosyl-homocysteine + H+ + 5-Methyltetrahydropteroyltri-L-glutamate  (cytosol)
   Genes: 1590_._602_._peg_._1042 or 1590_._602_._peg_._618

279. S-Adenosyl-L-methionine:unsaturated-phospholipid methyltransferase (methenylating), EC 2.1.1.16
   S-Adenosyl-L-methionine + Phospholipid olefinic fatty acid ⇌ S-Adenosyl-homocysteine + H+ + Phospholipid methylene fatty acid  (cytosol)
   Genes: 1590_._602_._peg_._396

280. S-adenosylmethione:2-demthylmenaquinone methyltransferase (menaquinone 7)
   S-Adenosyl-homocysteine + H+ + Menaquinone 7 → S-Adenosyl-L-methionine + 2dmmq7  (cytosol)

281. 1,4-dihydroxy-2-naphthoate octaprenyltransferase
   NADH + CO2 + PPi + H+ + 2dmmq7 → NAD + 1-4-Dihydroxy-2-naphthoate + all-trans-Heptaprenyl diphosphate  (cytosol)

282. ADP:alpha-D-aldose-1-phosphate adenylyltransferase, EC 2.7.7.36
   ADP + Glucose-1-phosphate ⇌ Phosphate + ADPglucose  (cytosol)
   Genes: 1590_._602_._peg_._620

283. glycogen synthase (ADPGlc), EC 2.4.1.21
   ADPglucose + glycogen(n-1) ⇌ ADP + Glycogen  (cytosol)
   Genes: 1590_._602_._peg_._2577

284. 1,4-alpha-glucan-branching enzyme
   Phosphate + Glycogen ⇌ Glucose-1-phosphate + glycogen(n-1)  (cytosol)
   Genes: 1590_._602_._peg_._2578

285. biotin-carboxyl-carrier-protein:carbon-dioxide ligase (ADP-forming), EC 6.3.4.14
   ATP + H2CO3 + Holo-[carboxylase] ⇌ ADP + Phosphate + H+ + Carboxybiotin-carboxyl-carrier protein  (cytosol)
   Genes: (1590_._602_._peg_._151 or 1590_._602_._peg_._882) and (1590_._602_._peg_._1741 or 1590_._602_._peg_._2537)

286. Acetyl-CoA:carbon-dioxide ligase (ADP-forming), EC 6.4.1.2
   Acetyl-CoA + Carboxybiotin-carboxyl-carrier protein → Malonyl-CoA + Holo-[carboxylase]  (cytosol)
   Genes: (1590_._602_._peg_._149 or 1590_._602_._peg_._884) and (1590_._602_._peg_._150 or 1590_._602_._peg_._883)